Acarbose and validamycin biosynthesis - Methylophilus sp. DW102
KEGG pathway medz00525
Organism: Methylophilus sp. DW102 (Prokaryotes > Bacteria > Betaproteobacteria > Methylophilus)
Genes are placed on KEGG's reference pathway by orthology. The organism may not use every step.
Only part of this genome's gene assignments is listed here.
Class: Metabolism > Biosynthesis of other secondary metabolites

## Reactions
  D-Glucose 1-phosphate => dTDP-glucose. dTTP + D-Glucose 1-phosphate <=> Diphosphate + dTDP-glucose (R02328, EC 2.7.7.24). Catalysed by glucose-1-phosphate thymidylyltransferase: rfbA (MTDW_14710).
  dTDP-glucose => dTDP-4-oxo-6-deoxy-D-glucose. dTDP-glucose <=> dTDP-4-oxo-6-deoxy-D-glucose + H2O (R06513, EC 4.2.1.46). Catalysed by dTDP-glucose 4,6-dehydratase: rfbB (MTDW_14720).
